AGORA 1.03 Mesorhizobium loti MAFF303099: Fatty acid synthesis (part 2 of 2)
Organism: Mesorhizobium loti MAFF303099
169 reactions and 66 genes.

87. 10-methyl-trans-dodec-2-enoyl-ACPNAD+ oxidoreductase (A-specific)
   10-methyl-trans-dodec-2-enoyl-ACP + H+ + NADH → 10-methyl-dodecanoyl-ACP + NAD+  (cytosol)
   Genes: g.571.peg.5128 or g.571.peg.3915

88. 8-methyl-trans-dec-2-enoyl-ACPNAD+ oxidoreductase (A-specific)
   8-methyl-trans-dec-2-enoyl-ACP + H+ + NADH → 8-methyl-decanoyl-ACP + NAD+  (cytosol)
   Genes: g.571.peg.5128 or g.571.peg.3915

89. 6-methyl-trans-oct-2-enoyl-ACPNAD+ oxidoreductase (A-specific)
   6-methyl-trans-oct-2-enoyl-ACP + H+ + NADH → 6-methyl-octanoyl-ACP + NAD+  (cytosol)
   Genes: g.571.peg.3915 or g.571.peg.5128

90. 4-methyl-trans-hex-2-enoyl-ACPNAD+ oxidoreductase (A-specific)
   4-methyl-trans-hex-2-enoyl-ACP + H+ + NADH → 4-methyl-hexanoyl-ACP + NAD+  (cytosol)
   Genes: g.571.peg.5128 or g.571.peg.3915

91. 10mtundec2eACP[c][e]:nad[c]P+ oxidoreductase (A-specific)
   10-methyl-trans-undec-2-enoyl-ACP + H+ + NADPH → 10-methyl-undecanoyl-ACP + NADP+  (cytosol)
   Genes: g.571.peg.3847

92. 10-methyl-undecanoyl-ACPmalonyl-[acyl-carrier-protein] C-acyltransferase (decarboxylating)
   10-methyl-undecanoyl-ACP + H+ + Malonyl-[acyl-carrier protein] → 12-methyl-3-oxo-tridecanoyl-ACP + acyl carrier protein + CO2  (cytosol)
   Genes: (g.571.peg.5623 or g.571.peg.3371 or g.571.peg.1010 or g.571.peg.7011 or g.571.peg.7299 or g.571.peg.3074) and (g.571.peg.6033 or g.571.peg.659)

93. 12-methyl-3-oxo-tridecanoyl-ACPNADP+ oxidoreductase
   12-methyl-3-oxo-tridecanoyl-ACP + H+ + NADPH ⇌ 12-methyl-3-hydroxy-tridecanoyl-ACP + NADP+  (cytosol)
   Genes: g.571.peg.5130 or g.571.peg.3870 or g.571.peg.1976 or g.571.peg.4424 or g.571.peg.1557 or g.571.peg.3634 or g.571.peg.6824 or g.571.peg.308 or g.571.peg.4782 or g.571.peg.1777 or g.571.peg.2275 or g.571.peg.7237 or g.571.peg.7129 or g.571.peg.1167 or g.571.peg.947 or g.571.peg.1980 or g.571.peg.1951 or g.571.peg.3833 or g.571.peg.3695 or g.571.peg.5625 or g.571.peg.5714 or g.571.peg.547 or g.571.peg.584 or g.571.peg.3270 or g.571.peg.7165 or g.571.peg.3324 or g.571.peg.5012

94. 10-methyl-trans-undec-2-enoyl-ACPNAD+ oxidoreductase (A-specific)
   10-methyl-trans-undec-2-enoyl-ACP + H+ + NADH → 10-methyl-undecanoyl-ACP + NAD+  (cytosol)
   Genes: g.571.peg.3915 or g.571.peg.5128

95. 12mttritec2eACP[c][e]:nad[c]P+ oxidoreductase (A-specific)
   12-methyl-trans-tridec-2-enoyl-ACP + H+ + NADPH → 12-methyl-tridecanoyl-ACP + NADP+  (cytosol)
   Genes: g.571.peg.3847

96. 12-methyl-tridecanoyl-ACPmalonyl-[acyl-carrier-protein] C-acyltransferase (decarboxylating)
   12-methyl-tridecanoyl-ACP + H+ + Malonyl-[acyl-carrier protein] → 14-methyl-3-oxo-pentadecanoyl-ACP + acyl carrier protein + CO2  (cytosol)
   Genes: (g.571.peg.3371 or g.571.peg.5623 or g.571.peg.1010 or g.571.peg.7299 or g.571.peg.7011 or g.571.peg.3074) and (g.571.peg.659 or g.571.peg.6033)

97. 14-methyl-3-oxo-pentadecanoyl-ACPNADP+ oxidoreductase
   14-methyl-3-oxo-pentadecanoyl-ACP + H+ + NADPH ⇌ 14-methyl-3-hydroxy-pentadecanoyl-ACP + NADP+  (cytosol)
   Genes: g.571.peg.2275 or g.571.peg.1777 or g.571.peg.4782 or g.571.peg.308 or g.571.peg.6824 or g.571.peg.3634 or g.571.peg.1557 or g.571.peg.3870 or g.571.peg.1976 or g.571.peg.4424 or g.571.peg.5130 or g.571.peg.7165 or g.571.peg.3324 or g.571.peg.5012 or g.571.peg.3270 or g.571.peg.584 or g.571.peg.5714 or g.571.peg.547 or g.571.peg.5625 or g.571.peg.3695 or g.571.peg.3833 or g.571.peg.1951 or g.571.peg.1980 or g.571.peg.947 or g.571.peg.1167 or g.571.peg.7129 or g.571.peg.7237

98. 12-methyl-trans-tridec-2-enoyl-ACPNAD+ oxidoreductase (A-specific)
   12-methyl-trans-tridec-2-enoyl-ACP + H+ + NADH → 12-methyl-tridecanoyl-ACP + NAD+  (cytosol)
   Genes: g.571.peg.3915 or g.571.peg.5128

99. 14mtpentdec2eACP[c][e]:nad[c]P+ oxidoreductase (A-specific)
   14-methyl-trans-pentadec-2-enoyl-ACP + H+ + NADPH → 14-methyl-pentadecanoyl-ACP + NADP+  (cytosol)
   Genes: g.571.peg.3847

100. 14-methyl-trans-pentadec-2-enoyl-ACPNAD+ oxidoreductase (A-specific)
   14-methyl-trans-pentadec-2-enoyl-ACP + H+ + NADH → 14-methyl-pentadecanoyl-ACP + NAD+  (cytosol)
   Genes: g.571.peg.3915 or g.571.peg.5128

101. enoyl-[acyl-carrier-protein] reductase (NADH) (n-C18:0), EC 1.3.1.9
   H+ + NADH + trans-octadec-2-enoyl-[acyl-carrier protein] → NAD+ + Octadecanoyl-ACP (n-C18:0ACP)  (cytosol)
   Genes: g.571.peg.3915 or g.571.peg.5128

102. enoyl-[acyl-carrier-protein] reductase (NADPH) (n-C18:0), EC 1.3.1.10
   H+ + NADPH + trans-octadec-2-enoyl-[acyl-carrier protein] → NADP+ + Octadecanoyl-ACP (n-C18:0ACP)  (cytosol)
   Genes: g.571.peg.3847

103. 4mtpent2eACP[c][e]:nad[c]P+ oxidoreductase (A-specific)
   4-methyl-trans-pent-2-enoyl-ACP + H+ + NADPH → 4-methyl-pentanoyl-ACP + NADP+  (cytosol)
   Genes: g.571.peg.3847

104. 4-methyl-pentanoyl-ACPmalonyl-[acyl-carrier-protein] C-acyltransferase (decarboxylating)
   4-methyl-pentanoyl-ACP + H+ + Malonyl-[acyl-carrier protein] → 6-methyl-3-oxo-heptanoyl-ACP + acyl carrier protein + CO2  (cytosol)
   Genes: (g.571.peg.6033 or g.571.peg.659) and (g.571.peg.1010 or g.571.peg.5623 or g.571.peg.3371 or g.571.peg.3074 or g.571.peg.7011 or g.571.peg.7299)

105. 6-methyl-3-oxo-heptanoyl-ACPNADP+ oxidoreductase
   6-methyl-3-oxo-heptanoyl-ACP + H+ + NADPH ⇌ 6-methyl-3-hydroxy-heptanoyl-ACP + NADP+  (cytosol)
   Genes: g.571.peg.3270 or g.571.peg.3324 or g.571.peg.7165 or g.571.peg.5012 or g.571.peg.5625 or g.571.peg.547 or g.571.peg.5714 or g.571.peg.584 or g.571.peg.947 or g.571.peg.1980 or g.571.peg.1951 or g.571.peg.3833 or g.571.peg.3695 or g.571.peg.7237 or g.571.peg.7129 or g.571.peg.1167 or g.571.peg.2275 or g.571.peg.308 or g.571.peg.4782 or g.571.peg.1777 or g.571.peg.3634 or g.571.peg.6824 or g.571.peg.5130 or g.571.peg.3870 or g.571.peg.4424 or g.571.peg.1976 or g.571.peg.1557

106. 4-methyl-trans-pent-2-enoyl-ACPNAD+ oxidoreductase (A-specific)
   4-methyl-trans-pent-2-enoyl-ACP + H+ + NADH → 4-methyl-pentanoyl-ACP + NAD+  (cytosol)
   Genes: g.571.peg.5128 or g.571.peg.3915

107. 6mthept2eACP[c][e]:nad[c]P+ oxidoreductase (A-specific)
   6-methyl-trans-hept-2-enoyl-ACP + H+ + NADPH → 6-methyl-heptanoyl-ACP + NADP+  (cytosol)
   Genes: g.571.peg.3847

108. 6-methyl-heptanoyl-ACPmalonyl-[acyl-carrier-protein] C-acyltransferase (decarboxylating)
   6-methyl-heptanoyl-ACP + H+ + Malonyl-[acyl-carrier protein] → 8-methyl-3-oxo-nonanoyl-ACP + acyl carrier protein + CO2  (cytosol)
   Genes: (g.571.peg.1010 or g.571.peg.5623 or g.571.peg.3371 or g.571.peg.3074 or g.571.peg.7011 or g.571.peg.7299) and (g.571.peg.659 or g.571.peg.6033)

109. 8-methyl-3-oxo-nonanoyl-ACPNADP+ oxidoreductase
   8-methyl-3-oxo-nonanoyl-ACP + H+ + NADPH ⇌ 8-methyl-3-hydroxy-nonanoyl-ACP + NADP+  (cytosol)
   Genes: g.571.peg.3270 or g.571.peg.3324 or g.571.peg.7165 or g.571.peg.5012 or g.571.peg.584 or g.571.peg.5625 or g.571.peg.5714 or g.571.peg.547 or g.571.peg.3833 or g.571.peg.3695 or g.571.peg.947 or g.571.peg.1951 or g.571.peg.1980 or g.571.peg.7129 or g.571.peg.1167 or g.571.peg.7237 or g.571.peg.2275 or g.571.peg.1777 or g.571.peg.308 or g.571.peg.4782 or g.571.peg.6824 or g.571.peg.3634 or g.571.peg.4424 or g.571.peg.3870 or g.571.peg.1976 or g.571.peg.1557 or g.571.peg.5130

110. 6-methyl-trans-hept-2-enoyl-ACPNAD+ oxidoreductase (A-specific)
   6-methyl-trans-hept-2-enoyl-ACP + H+ + NADH → 6-methyl-heptanoyl-ACP + NAD+  (cytosol)
   Genes: g.571.peg.5128 or g.571.peg.3915

111. 8mtnon2eACP[c][e]:nad[c]P+ oxidoreductase (A-specific)
   8-methyl-trans-non-2-enoyl-ACP + H+ + NADPH → 8-methyl-nonanoyl-ACP + NADP+  (cytosol)
   Genes: g.571.peg.3847

112. 8-methyl-nonanoyl-ACPmalonyl-[acyl-carrier-protein] C-acyltransferase (decarboxylating)
   8-methyl-nonanoyl-ACP + H+ + Malonyl-[acyl-carrier protein] → 10-methyl-3-oxo-undecanoyl-ACP + acyl carrier protein + CO2  (cytosol)
   Genes: (g.571.peg.659 or g.571.peg.6033) and (g.571.peg.3371 or g.571.peg.5623 or g.571.peg.1010 or g.571.peg.7299 or g.571.peg.7011 or g.571.peg.3074)

113. 10-methyl-3-oxo-undecanoyl-ACPNADP+ oxidoreductase
   10-methyl-3-oxo-undecanoyl-ACP + H+ + NADPH ⇌ 10-methyl-3-hydroxy-undecanoyl-ACP + NADP+  (cytosol)
   Genes: g.571.peg.7165 or g.571.peg.3324 or g.571.peg.5012 or g.571.peg.3270 or g.571.peg.584 or g.571.peg.5714 or g.571.peg.547 or g.571.peg.5625 or g.571.peg.3695 or g.571.peg.3833 or g.571.peg.1980 or g.571.peg.1951 or g.571.peg.947 or g.571.peg.1167 or g.571.peg.7129 or g.571.peg.7237 or g.571.peg.2275 or g.571.peg.1777 or g.571.peg.4782 or g.571.peg.308 or g.571.peg.6824 or g.571.peg.3634 or g.571.peg.1557 or g.571.peg.3870 or g.571.peg.1976 or g.571.peg.4424 or g.571.peg.5130

114. 8-methyl-trans-non-2-enoyl-ACPNAD+ oxidoreductase (A-specific)
   8-methyl-trans-non-2-enoyl-ACP + H+ + NADH → 8-methyl-nonanoyl-ACP + NAD+  (cytosol)
   Genes: g.571.peg.5128 or g.571.peg.3915

115. 3-hydroxyacyl-CoA dehydratase (3-hydroxyisobutyryl-CoA), EC 4.2.1.17
   2-Methylprop-2-enoyl-CoA + H2O → (S)-3-Hydroxyisobutyryl-CoA  (cytosol)
   Genes: g.571.peg.6434 or g.571.peg.4189 or g.571.peg.3059 or g.571.peg.4178 or g.571.peg.5854 or g.571.peg.2671 or g.571.peg.3675 or g.571.peg.4532

116. 3-hydroxyacyl-CoA ((R)-3-hydroxybutanoyl-CoA)
   (R)-3-hydroxybutanoyl-CoA(4-) ⇌ crotonoyl-CoA(4-) + H2O  (cytosol)
   Genes: g.571.peg.6560 or g.571.peg.1189 or g.571.peg.7374

117. 3-hydroxyacyl-CoA dehydratase (3-hydroxybutanoyl-CoA), EC 4.2.1.150, 4.2.1.17, 4.2.1.55
   (S)-3-hydroxybutanoyl-CoA(4-) ⇌ crotonoyl-CoA(4-) + H2O  (cytosol)
   Genes: g.571.peg.4178 or g.571.peg.6434 or g.571.peg.4189 or g.571.peg.3059 or g.571.peg.2671 or g.571.peg.5854 or g.571.peg.4532 or g.571.peg.3675

118. 2-Methylprop-2-enoyl-CoA (2-Methylbut-2-enoyl-CoA)
   2-methylcrotonoyl-CoA(4-) + H2O ⇌ (2S,3S)-3-hydroxy-2-methylbutanoyl-CoA(4-)  (cytosol)
   Genes: (g.571.peg.2671 or g.571.peg.5854 or g.571.peg.4532 or g.571.peg.3675 or g.571.peg.4178 or g.571.peg.6434 or g.571.peg.4189 or g.571.peg.3059) or g.571.peg.3305

119. 3-hydroxyacyl-CoA dehydrogenase (2-Methylacetoacetyl-CoA), EC 1.1.1.178, 1.1.1.35
   (2S,3S)-3-hydroxy-2-methylbutanoyl-CoA(4-) + NAD+ ⇌ 2-methylacetoacetyl-CoA(4-) + H+ + NADH  (cytosol)
   Genes: (g.571.peg.3305 and (g.571.peg.3548 or g.571.peg.3305 or g.571.peg.865 or g.571.peg.2671)) or (g.571.peg.2671 or g.571.peg.3548 or g.571.peg.3305 or g.571.peg.865)

120. fatty-acid--CoA ligase (tetradecanoate)
   ATP + CoA + tetradecanoate (n-C14:0) ⇌ AMP + Diphosphate + Tetradecanoyl-CoA (n-C14:0CoA)  (cytosol)
   Genes: g.571.peg.4886 or g.571.peg.6577 or g.571.peg.4806 or g.571.peg.24 or g.571.peg.2418 or g.571.peg.4080 or g.571.peg.5655 or g.571.peg.3165 or g.571.peg.4490 or g.571.peg.3611

121. fatty-acid--CoA ligase (hexadecanoate), EC 6.2.1.3
   ATP + CoA + Hexadecanoate (n-C16:0) ⇌ AMP + Palmitoyl-CoA (n-C16:0CoA) + Diphosphate  (cytosol)
   Genes: g.571.peg.3611 or g.571.peg.4490 or g.571.peg.5655 or g.571.peg.3165 or g.571.peg.24 or g.571.peg.4806 or g.571.peg.4080 or g.571.peg.2418 or g.571.peg.4886 or g.571.peg.6577

122. Fatty-Acid- Coenzyme A Ligase (Hexadecenoate)
   ATP + CoA + Hexadecenoate (n-C16:1) ⇌ AMP + Hexadecenoyl-CoA (n-C16:1CoA) + Diphosphate  (cytosol)
   Genes: g.571.peg.3611 or g.571.peg.4490 or g.571.peg.3165 or g.571.peg.5655 or g.571.peg.2418 or g.571.peg.4080 or g.571.peg.4806 or g.571.peg.24 or g.571.peg.6577 or g.571.peg.4886

123. fatty-acid--CoA ligase (octadecanoate), EC 6.2.1.3
   ATP + CoA + octadecanoate (n-C18:0) ⇌ AMP + Diphosphate + Stearoyl-CoA (n-C18:0CoA)  (cytosol)
   Genes: g.571.peg.4806 or g.571.peg.24 or g.571.peg.2418 or g.571.peg.4080 or g.571.peg.4886 or g.571.peg.6577 or g.571.peg.4490 or g.571.peg.3611 or g.571.peg.5655 or g.571.peg.3165

124. fatty-acid--CoA ligase (octadecenoate)
   ATP + CoA + octadecenoate (n-C18:1) ⇌ AMP + Octadecenoyl-CoA (n-C18:1CoA) + Diphosphate  (cytosol)
   Genes: g.571.peg.6577 or g.571.peg.4886 or g.571.peg.4080 or g.571.peg.2418 or g.571.peg.24 or g.571.peg.4806 or g.571.peg.3165 or g.571.peg.5655 or g.571.peg.4490 or g.571.peg.3611

125. fatty-acid--CoA ligase (ANTEISO15)
   ATP + CoA + Fatty acid (Anteiso-C15:0) ⇌ fa4coa,Anteiso-C15:0 CoA Anteisopentadecanoyl-CoA + AMP + Diphosphate  (cytosol)
   Genes: g.571.peg.4886 or g.571.peg.6577 or g.571.peg.4806 or g.571.peg.24 or g.571.peg.2418 or g.571.peg.4080 or g.571.peg.5655 or g.571.peg.3165 or g.571.peg.4490 or g.571.peg.3611

126. fatty-acid--CoA ligase (ANTEISO17)
   ATP + CoA + Fatty acid (Anteiso-C17:0) ⇌ fa12coa,Anteiso-C17:0 CoA Anteisoheptadecanoyl-CoA + AMP + Diphosphate  (cytosol)
   Genes: g.571.peg.5655 or g.571.peg.3165 or g.571.peg.4490 or g.571.peg.3611 or g.571.peg.4886 or g.571.peg.6577 or g.571.peg.4806 or g.571.peg.24 or g.571.peg.2418 or g.571.peg.4080

127. fatty-acid--CoA ligase (ISO14)
   ATP + CoA + Fatty acid (Iso-C14:0) ⇌ AMP + fa1coa,Iso-C14:0 CoA Isotetradecanoyl-CoA + Diphosphate  (cytosol)
   Genes: g.571.peg.4490 or g.571.peg.3611 or g.571.peg.3165 or g.571.peg.5655 or g.571.peg.4080 or g.571.peg.2418 or g.571.peg.24 or g.571.peg.4806 or g.571.peg.6577 or g.571.peg.4886

128. fatty-acid--CoA ligase (ISO15)
   ATP + CoA + Fatty acid (Iso-C15:0) ⇌ AMP + fa3coa,Iso-C15:0 CoA Isopentadecanoyl-CoA + Diphosphate  (cytosol)
   Genes: g.571.peg.5655 or g.571.peg.3165 or g.571.peg.3611 or g.571.peg.4490 or g.571.peg.4886 or g.571.peg.6577 or g.571.peg.4806 or g.571.peg.24 or g.571.peg.2418 or g.571.peg.4080

129. fatty-acid--CoA ligase (ISO16)
   ATP + CoA + Fatty acid (iso-C16:0) ⇌ AMP + fa6coa,Iso-C16:0 CoA Isohexadecanoyl-CoA + Diphosphate  (cytosol)
   Genes: g.571.peg.2418 or g.571.peg.4080 or g.571.peg.4806 or g.571.peg.24 or g.571.peg.6577 or g.571.peg.4886 or g.571.peg.4490 or g.571.peg.3611 or g.571.peg.3165 or g.571.peg.5655

130. fatty-acid--CoA ligase (ISO17)
   ATP + CoA + Fatty acid (Iso-C17:0) ⇌ AMP + fa11coa, Iso-C17:0 CoA Isoheptadecanoyl-CoA + Diphosphate  (cytosol)
   Genes: g.571.peg.24 or g.571.peg.4806 or g.571.peg.4080 or g.571.peg.2418 or g.571.peg.4886 or g.571.peg.6577 or g.571.peg.4490 or g.571.peg.3611 or g.571.peg.5655 or g.571.peg.3165

131. 3-hydroxyacyl-CoA dehydrogenase (acetoacetyl-CoA), EC 1.1.1.35
   Acetoacetyl-CoA + H+ + NADH ⇌ (S)-3-hydroxybutanoyl-CoA(4-) + NAD+  (cytosol)
   Genes: (g.571.peg.3305 and (g.571.peg.2671 or g.571.peg.3548 or g.571.peg.3305 or g.571.peg.865)) or (g.571.peg.865 or g.571.peg.3305 or g.571.peg.3548 or g.571.peg.2671)

132. 3-hydroxyacyl-CoA dehydrogenase (3-oxohexanoyl-CoA), EC 1.1.1.211, 1.1.1.35
   3-Oxohexanoyl-CoA + H+ + NADH ⇌ (S)-3-Hydroxyhexanoyl-CoA + NAD+  (cytosol)
   Genes: (g.571.peg.3305 and (g.571.peg.2671 or g.571.peg.3305 or g.571.peg.865 or g.571.peg.3548)) or (g.571.peg.865 or g.571.peg.3305 or g.571.peg.3548 or g.571.peg.2671)

133. 3-hydroxyacyl-CoA dehydrogenase (3-oxooctanoyl-CoA), EC 1.1.1.211, 1.1.1.35
   3-Oxooctanoyl-CoA + H+ + NADH ⇌ (S)-3-Hydroxyoctanoyl-CoA + NAD+  (cytosol)
   Genes: (g.571.peg.3305 and (g.571.peg.3548 or g.571.peg.3305 or g.571.peg.865 or g.571.peg.2671)) or (g.571.peg.3548 or g.571.peg.865 or g.571.peg.3305 or g.571.peg.2671)

134. 3-hydroxyacyl-CoA dehydratase (3-hydroxyoctanoyl-CoA), EC 4.2.1.17, 4.2.1.74
   (S)-3-Hydroxyoctanoyl-CoA ⇌ H2O + trans-Oct-2-enoyl-CoA  (cytosol)
   Genes: g.571.peg.4178 or g.571.peg.6434 or g.571.peg.4189 or g.571.peg.3059 or g.571.peg.5854 or g.571.peg.2671 or g.571.peg.3675 or g.571.peg.4532

135. 3-hydroxyacyl-CoA dehydrogenase (3-oxodecanoyl-CoA), EC 1.1.1.211, 1.1.1.35
   3-Oxodecanoyl-CoA + H+ + NADH ⇌ (S)-3-Hydroxydecanoyl-CoA + NAD+  (cytosol)
   Genes: (g.571.peg.3305 and (g.571.peg.2671 or g.571.peg.3548 or g.571.peg.865 or g.571.peg.3305)) or (g.571.peg.2671 or g.571.peg.3548 or g.571.peg.865 or g.571.peg.3305)

136. 3-hydroxyacyl-CoA dehydratase (3-hydroxydecanoyl-CoA), EC 4.2.1.17, 4.2.1.74
   (S)-3-Hydroxydecanoyl-CoA ⇌ trans-Dec-2-enoyl-CoA + H2O  (cytosol)
   Genes: g.571.peg.4178 or g.571.peg.6434 or g.571.peg.3059 or g.571.peg.4189 or g.571.peg.5854 or g.571.peg.2671 or g.571.peg.3675 or g.571.peg.4532

137. 3-hydroxyacyl-CoA dehydrogenase (3-oxododecanoyl-CoA), EC 1.1.1.211, 1.1.1.35
   3-Oxododecanoyl-CoA + H+ + NADH ⇌ (S)-3-Hydroxydodecanoyl-CoA + NAD+  (cytosol)
   Genes: ((g.571.peg.865 or g.571.peg.3305 or g.571.peg.3548 or g.571.peg.2671) and g.571.peg.3305) or (g.571.peg.2671 or g.571.peg.3548 or g.571.peg.865 or g.571.peg.3305)

138. 3-hydroxyacyl-CoA dehydratase (3-hydroxydodecanoyl-CoA), EC 4.2.1.17, 4.2.1.74
   (S)-3-Hydroxydodecanoyl-CoA ⇌ trans-Dodec-2-enoyl-CoA + H2O  (cytosol)
   Genes: g.571.peg.4178 or g.571.peg.6434 or g.571.peg.3059 or g.571.peg.4189 or g.571.peg.5854 or g.571.peg.2671 or g.571.peg.3675 or g.571.peg.4532

139. 3-hydroxyacyl-CoA dehydrogenase (3-oxotetradecanoyl-CoA), EC 1.1.1.211, 1.1.1.35
   3-Oxotetradecanoyl-CoA + H+ + NADH ⇌ (S)-3-Hydroxytetradecanoyl-CoA + NAD+  (cytosol)
   Genes: ((g.571.peg.2671 or g.571.peg.3548 or g.571.peg.3305 or g.571.peg.865) and g.571.peg.3305) or (g.571.peg.2671 or g.571.peg.865 or g.571.peg.3305 or g.571.peg.3548)

140. 3-hydroxyacyl-CoA dehydratase (3-hydroxytetradecanoyl-CoA), EC 4.2.1.17, 4.2.1.74
   (S)-3-Hydroxytetradecanoyl-CoA ⇌ H2O + trans-Tetradec-2-enoyl-CoA  (cytosol)
   Genes: g.571.peg.3675 or g.571.peg.4532 or g.571.peg.5854 or g.571.peg.2671 or g.571.peg.4178 or g.571.peg.4189 or g.571.peg.6434 or g.571.peg.3059

141. 3-hydroxyacyl-CoA dehydrogenase (3-oxohexadecanoyl-CoA), EC 1.1.1.211, 1.1.1.35
   3-oxopalmitoyl-CoA(4-) + H+ + NADH ⇌ (S)-3-Hydroxyhexadecanoyl-CoA + NAD+  (cytosol)
   Genes: (g.571.peg.3305 and (g.571.peg.3548 or g.571.peg.3305 or g.571.peg.865 or g.571.peg.2671)) or (g.571.peg.3548 or g.571.peg.3305 or g.571.peg.865 or g.571.peg.2671)

142. 3-hydroxyacyl-CoA dehydratase (3-hydroxyhexadecanoyl-CoA), EC 4.2.1.17, 4.2.1.74
   (S)-3-Hydroxyhexadecanoyl-CoA ⇌ H2O + trans-Hexadec-2-enoyl-CoA  (cytosol)
   Genes: g.571.peg.4178 or g.571.peg.6434 or g.571.peg.4189 or g.571.peg.3059 or g.571.peg.5854 or g.571.peg.2671 or g.571.peg.3675 or g.571.peg.4532

143. 3-hydroxyadipyl-CoA dehydrogenase (NADH), EC 1.1.1.157, 1.1.1.35
   (3S)-3-Hydroxyadipyl-CoA + NAD+ → H+ + NADH + 3-Oxoadipyl-CoA  (cytosol)
   Genes: (g.571.peg.3305 and (g.571.peg.2671 or g.571.peg.3305 or g.571.peg.865 or g.571.peg.3548)) or (g.571.peg.2671 or g.571.peg.865 or g.571.peg.3305 or g.571.peg.3548)

144. beta-ketoacyl-ACP synthase, EC 2.3.1.-, 2.3.1.179, 2.3.1.180
   Acetyl-ACP + H+ + Malonyl-[acyl-carrier protein] → acyl carrier protein + Acetoacetyl-ACP + CO2  (cytosol)
   Genes: ((g.571.peg.7299 or g.571.peg.7011 or g.571.peg.3074 or g.571.peg.3371 or g.571.peg.5623 or g.571.peg.1010) and (g.571.peg.659 or g.571.peg.6033)) or g.571.peg.3034 or g.571.peg.5958

145. 3-oxoacyl-[acyl-carrier-protein] reductase (n-C4:0), EC 1.1.1.100
   Acetoacetyl-ACP + H+ + NADPH ⇌ (3R)-3-Hydroxyacyl-[acyl-carrier protein] + NADP+  (cytosol)
   Genes: g.571.peg.6824 or g.571.peg.3634 or g.571.peg.4424 or g.571.peg.3870 or g.571.peg.1976 or g.571.peg.1557 or g.571.peg.5130 or g.571.peg.2275 or g.571.peg.1777 or g.571.peg.308 or g.571.peg.4782 or g.571.peg.3833 or g.571.peg.3695 or g.571.peg.947 or g.571.peg.1980 or g.571.peg.1951 or g.571.peg.7129 or g.571.peg.1167 or g.571.peg.7237 or g.571.peg.3270 or g.571.peg.3324 or g.571.peg.7165 or g.571.peg.5012 or g.571.peg.584 or g.571.peg.5625 or g.571.peg.547 or g.571.peg.5714

146. 3-hydroxyacyl-[acyl-carrier-protein] dehydratase (n-C4:0), EC 4.2.1.58
   (3R)-3-Hydroxyacyl-[acyl-carrier protein] → But-2-enoyl-[acyl-carrier protein] + H2O  (cytosol)
   Genes: g.571.peg.3550

147. enoyl-[acyl-carrier-protein] reductase (NADH) (n-C4:0), EC 2.3.1.-
   But-2-enoyl-[acyl-carrier protein] + H+ + NADH → Butyryl-ACP (n-C4:0ACP) + NAD+  (cytosol)
   Genes: g.571.peg.5128 or g.571.peg.3915

148. 3-oxoacyl-[acyl-carrier-protein] synthase (n-C6:0), EC 2.3.1.86
   Butyryl-ACP (n-C4:0ACP) + H+ + Malonyl-[acyl-carrier protein] → 3-Oxohexanoyl-[acyl-carrier protein] + acyl carrier protein + CO2  (cytosol)
   Genes: ((g.571.peg.6033 or g.571.peg.659) and (g.571.peg.1010 or g.571.peg.5623 or g.571.peg.3371 or g.571.peg.3074 or g.571.peg.7299 or g.571.peg.7011)) or g.571.peg.3034 or g.571.peg.5958

149. 3-oxoacyl-[acyl-carrier-protein] reductase (n-C6:0), EC 1.1.1.100, 2.3.1.-, 2.3.1.85
   3-Oxohexanoyl-[acyl-carrier protein] + H+ + NADPH ⇌ (R)-3-Hydroxyhexanoyl-[acyl-carrier protein] + NADP+  (cytosol)
   Genes: g.571.peg.7237 or g.571.peg.1167 or g.571.peg.7129 or g.571.peg.1980 or g.571.peg.1951 or g.571.peg.947 or g.571.peg.3695 or g.571.peg.3833 or g.571.peg.547 or g.571.peg.5714 or g.571.peg.5625 or g.571.peg.584 or g.571.peg.3324 or g.571.peg.7165 or g.571.peg.5012 or g.571.peg.3270 or g.571.peg.5130 or g.571.peg.1557 or g.571.peg.4424 or g.571.peg.3870 or g.571.peg.1976 or g.571.peg.3634 or g.571.peg.6824 or g.571.peg.4782 or g.571.peg.308 or g.571.peg.1777 or g.571.peg.2275

150. 3-hydroxyacyl-[acyl-carrier-protein] dehydratase (n-C6:0), EC 2.3.1.-, 2.3.1.85, 2.3.1.86
   (R)-3-Hydroxyhexanoyl-[acyl-carrier protein] → H2O + trans-Hex-2-enoyl-[acyl-carrier protein]  (cytosol)
   Genes: g.571.peg.3550

151. enoyl-[acyl-carrier-protein] reductase (NADH) (n-C6:0), EC 2.3.1.-
   H+ + NADH + trans-Hex-2-enoyl-[acyl-carrier protein] → Hexanoyl-ACP (n-C6:0ACP) + NAD+  (cytosol)
   Genes: g.571.peg.5128 or g.571.peg.3915

152. 3-oxoacyl-[acyl-carrier-protein] synthase (n-C8:0), EC 2.3.1.86
   H+ + Hexanoyl-ACP (n-C6:0ACP) + Malonyl-[acyl-carrier protein] → 3-Oxooctanoyl-[acyl-carrier protein] + acyl carrier protein + CO2  (cytosol)
   Genes: ((g.571.peg.6033 or g.571.peg.659) and (g.571.peg.3074 or g.571.peg.7011 or g.571.peg.7299 or g.571.peg.1010 or g.571.peg.5623 or g.571.peg.3371)) or g.571.peg.3034 or g.571.peg.5958

153. 3-oxoacyl-[acyl-carrier-protein] reductase (n-C8:0), EC 1.1.1.100, 2.3.1.-, 2.3.1.85
   3-Oxooctanoyl-[acyl-carrier protein] + H+ + NADPH ⇌ (R)-3-Hydroxyoctanoyl-[acyl-carrier protein] + NADP+  (cytosol)
   Genes: g.571.peg.7165 or g.571.peg.3324 or g.571.peg.5012 or g.571.peg.3270 or g.571.peg.584 or g.571.peg.547 or g.571.peg.5714 or g.571.peg.5625 or g.571.peg.3695 or g.571.peg.3833 or g.571.peg.1980 or g.571.peg.1951 or g.571.peg.947 or g.571.peg.1167 or g.571.peg.7129 or g.571.peg.7237 or g.571.peg.2275 or g.571.peg.1777 or g.571.peg.4782 or g.571.peg.308 or g.571.peg.6824 or g.571.peg.3634 or g.571.peg.1557 or g.571.peg.4424 or g.571.peg.3870 or g.571.peg.1976 or g.571.peg.5130

154. 3-hydroxyacyl-[acyl-carrier-protein] dehydratase (n-C8:0), EC 2.3.1.-, 2.3.1.85, 2.3.1.86
   (R)-3-Hydroxyoctanoyl-[acyl-carrier protein] → H2O + trans-Oct-2-enoyl-[acyl-carrier protein]  (cytosol)
   Genes: g.571.peg.3550

155. enoyl-[acyl-carrier-protein] reductase (NADH) (n-C8:0), EC 2.3.1.-
   H+ + NADH + trans-Oct-2-enoyl-[acyl-carrier protein] → NAD+ + Octanoyl-ACP (n-C8:0ACP)  (cytosol)
   Genes: g.571.peg.5128 or g.571.peg.3915

156. 3-oxoacyl-[acyl-carrier-protein] synthase (n-C10:0), EC 2.3.1.86
   H+ + Malonyl-[acyl-carrier protein] + Octanoyl-ACP (n-C8:0ACP) → 3-Oxodecanoyl-[acyl-carrier protein] + acyl carrier protein + CO2  (cytosol)
   Genes: ((g.571.peg.659 or g.571.peg.6033) and (g.571.peg.3371 or g.571.peg.5623 or g.571.peg.1010 or g.571.peg.7011 or g.571.peg.7299 or g.571.peg.3074)) or g.571.peg.3034 or g.571.peg.5958

157. 3-oxoacyl-[acyl-carrier-protein] reductase (n-C10:0), EC 1.1.1.100, 2.3.1.-, 2.3.1.85
   3-Oxodecanoyl-[acyl-carrier protein] + H+ + NADPH ⇌ (R)-3-Hydroxydecanoyl-[acyl-carrier protein] + NADP+  (cytosol)
   Genes: g.571.peg.584 or g.571.peg.547 or g.571.peg.5714 or g.571.peg.5625 or g.571.peg.3324 or g.571.peg.7165 or g.571.peg.5012 or g.571.peg.3270 or g.571.peg.1167 or g.571.peg.7129 or g.571.peg.7237 or g.571.peg.3695 or g.571.peg.3833 or g.571.peg.1951 or g.571.peg.1980 or g.571.peg.947 or g.571.peg.1777 or g.571.peg.4782 or g.571.peg.308 or g.571.peg.2275 or g.571.peg.1557 or g.571.peg.3870 or g.571.peg.4424 or g.571.peg.1976 or g.571.peg.5130 or g.571.peg.6824 or g.571.peg.3634

158. 3-hydroxyacyl-[acyl-carrier-protein] dehydratase (n-C10:0), EC 2.3.1.-, 2.3.1.85, 2.3.1.86
   (R)-3-Hydroxydecanoyl-[acyl-carrier protein] → H2O + trans-Dec-2-enoyl-[acyl-carrier protein]  (cytosol)
   Genes: g.571.peg.3550 or g.571.peg.3550

159. enoyl-[acyl-carrier-protein] reductase (NADH) (n-C10:0), EC 2.3.1.-
   H+ + NADH + trans-Dec-2-enoyl-[acyl-carrier protein] → Decanoyl-ACP (n-C10:0ACP) + NAD+  (cytosol)
   Genes: g.571.peg.5128 or g.571.peg.3915

160. 3-oxoacyl-[acyl-carrier-protein] synthase (n-C12:0), EC 2.3.1.86
   Decanoyl-ACP (n-C10:0ACP) + H+ + Malonyl-[acyl-carrier protein] → 3-Oxododecanoyl-[acyl-carrier protein] + acyl carrier protein + CO2  (cytosol)
   Genes: ((g.571.peg.659 or g.571.peg.6033) and (g.571.peg.7011 or g.571.peg.7299 or g.571.peg.3074 or g.571.peg.5623 or g.571.peg.3371 or g.571.peg.1010)) or g.571.peg.3034 or g.571.peg.5958

161. 3-oxoacyl-[acyl-carrier-protein] reductase (n-C12:0), EC 1.1.1.100, 2.3.1.-, 2.3.1.85
   3-Oxododecanoyl-[acyl-carrier protein] + H+ + NADPH ⇌ (R)-3-Hydroxydodecanoyl-[acyl-carrier protein] + NADP+  (cytosol)
   Genes: g.571.peg.1557 or g.571.peg.3870 or g.571.peg.1976 or g.571.peg.4424 or g.571.peg.5130 or g.571.peg.6824 or g.571.peg.3634 or g.571.peg.1777 or g.571.peg.4782 or g.571.peg.308 or g.571.peg.2275 or g.571.peg.1167 or g.571.peg.7129 or g.571.peg.7237 or g.571.peg.3695 or g.571.peg.3833 or g.571.peg.1951 or g.571.peg.1980 or g.571.peg.947 or g.571.peg.584 or g.571.peg.547 or g.571.peg.5714 or g.571.peg.5625 or g.571.peg.3324 or g.571.peg.7165 or g.571.peg.5012 or g.571.peg.3270

162. 3-hydroxyacyl-[acyl-carrier-protein] dehydratase (n-C12:0), EC 2.3.1.-, 2.3.1.85, 2.3.1.86
   (R)-3-Hydroxydodecanoyl-[acyl-carrier protein] → H2O + trans-Dodec-2-enoyl-[acyl-carrier protein]  (cytosol)
   Genes: g.571.peg.3550 or g.571.peg.3550

163. enoyl-[acyl-carrier-protein] reductase (NADH) (n-C12:0), EC 2.3.1.-
   H+ + NADH + trans-Dodec-2-enoyl-[acyl-carrier protein] → Dodecanoyl-ACP (n-C12:0ACP) + NAD+  (cytosol)
   Genes: g.571.peg.3915 or g.571.peg.5128

164. enoyl-[acyl-carrier-protein] reductase (NADPH) (n-C12:0), EC 2.3.1.86
   H+ + NADPH + trans-Dodec-2-enoyl-[acyl-carrier protein] → Dodecanoyl-ACP (n-C12:0ACP) + NADP+  (cytosol)
   Genes: g.571.peg.3847

165. enoyl-[acyl-carrier-protein] reductase (NADPH) (n-C10:0), EC 2.3.1.86
   H+ + NADPH + trans-Dec-2-enoyl-[acyl-carrier protein] → Decanoyl-ACP (n-C10:0ACP) + NADP+  (cytosol)
   Genes: g.571.peg.3847

166. enoyl-[acyl-carrier-protein] reductase (NADPH) (n-C8:0), EC 2.3.1.86
   H+ + NADPH + trans-Oct-2-enoyl-[acyl-carrier protein] → NADP+ + Octanoyl-ACP (n-C8:0ACP)  (cytosol)
   Genes: g.571.peg.3847

167. enoyl-[acyl-carrier-protein] reductase (NADPH) (n-C6:0), EC 2.3.1.86
   H+ + NADPH + trans-Hex-2-enoyl-[acyl-carrier protein] → Hexanoyl-ACP (n-C6:0ACP) + NADP+  (cytosol)
   Genes: g.571.peg.3847

168. enoyl-[acyl-carrier-protein] reductase (NADPH) (n-C4:0), EC 2.3.1.86
   But-2-enoyl-[acyl-carrier protein] + H+ + NADPH → Butyryl-ACP (n-C4:0ACP) + NADP+  (cytosol)
   Genes: g.571.peg.3847

169. Fatty Acid Synthase Polyunsaturated Fatty Acid Biosynthesis
   3-Hydroxystearoyl-ACP → (2E)-Octadecenoyl-ACP + H2O  (cytosol)
   Genes: g.571.peg.187